# Methane metabolism - Wolbachia endosymbiont of Culex quinquefasciatus Pel
KEGG pathway wpi00680
Organism: Wolbachia endosymbiont of Culex quinquefasciatus Pel (Prokaryotes > Bacteria > Alphaproteobacteria > Wolbachia)
Projected from a reference pathway through KEGG orthologs, so not all of it need apply to this organism.
Class: Metabolism > Energy metabolism

Methane is metabolized principally by methanotrophs and methanogens in the global carbon cycle. Methanotrophs consume methane as the only source of carbon, while methanogens produce methane as a metabolic byproduct. Methylotrophs, which are microorganisms that can obtain energy for growth by oxidizing one-carbon compounds, such as methanol and methane, are situated between methanotrophs and methanogens. Methanogens can obtain energy for growth by converting a limited number of substrates to methane under anaerobic conditions. Three types of methanogenic pathways are known: CO2 to methane, methanol to methane, and acetate to methane. Methanogens use 2-mercaptoethanesulfonate (CoM; coenzyme M) as the terminal methyl carrier in methanogenesis and have four enzymes for CoM biosynthesis. Coenzyme B-Coenzyme M heterodisulfide reductase (Hdr), requiring for the final reaction steps of methanogenic pathway, is divided into two types: cytoplasmic HdrABC in most methanogens and membrane-bound HdrED in Methanosarcina species. In methanotrophs and methyltrophs methane is oxidized to form formaldehyde, which is at the diverging point for further oxidation to CO2 for energy source and assimilation for biosynthesis. There are three pathways that convert formaldehyde to C2 or C3 compounds: serine pathway, ribulose monophosphate pathway, and xylulose monophosphate pathway. The first two pathways are found in prokaryotes and the third is found in yeast. As a special case of methylotrophs, various amines can be used as carbon sources in trimethylamine metabolism.

Reactions:
  Glycine => L-Serine. 5,10-Methylenetetrahydrofolate + Glycine + H2O <=> Tetrahydrofolate + L-Serine (R00945, EC 2.1.2.1). Catalysed by glycine hydroxymethyltransferase: glyA (WP0836).
  2-Phospho-D-glycerate <=> Phosphoenolpyruvate. 2-Phospho-D-glycerate <=> Phosphoenolpyruvate + H2O (R00658, EC 4.2.1.11). Catalysed by enolase 1/2/3: eno (WP0205).
  Oxaloacetate => (S)-Malate. (S)-Malate + NAD+ <=> Oxaloacetate + NADH + H+ (R00342, EC 1.1.1.37). Catalysed by malate dehydrogenase: mdh (WP0855).
  (2R)-3-Sulfolactate => 3-Sulfopyruvate. (2R)-3-Sulfolactate + NAD+ <=> 3-Sulfopyruvate + NADH + H+ (R07136, EC 1.1.1.37). Catalysed by malate dehydrogenase: mdh.
  Glycerone phosphate <=> D-Fructose 1,6-bisphosphate. D-Fructose 1,6-bisphosphate <=> Glycerone phosphate + D-Glyceraldehyde 3-phosphate (R01068, EC 4.1.2.13). Catalysed by fructose-bisphosphate aldolase, class I: fba (WP1081).
  D-Fructose 1,6-bisphosphate => D-Fructose 6-phosphate. D-Fructose 1,6-bisphosphate + H2O <=> D-Fructose 6-phosphate + Orthophosphate (R00762, EC 3.1.3.11). Catalysed by fructose-1,6-bisphosphatase II: glpX (WP0071).
  L-Serine => 5,10-Methylenetetrahydromethanopterin. L-Serine + 5,6,7,8-Tetrahydromethanopterin <=> 5,10-Methylenetetrahydromethanopterin + Glycine + H2O (R09099, EC 2.1.2.1). Catalysed by glycine hydroxymethyltransferase: glyA.
  2-Phospho-D-glycerate <=> 3-Phospho-D-glycerate (R01518, EC 5.4.2.12). Catalysed by 2,3-bisphosphoglycerate-independent phosphoglycerate mutase: pgm (WP0669).

Compounds on the reference map, across all species:
CO2; Pyruvate; Acetyl-CoA; Acetate; Oxaloacetate; Glycine; Glyoxylate; Formate; L-Serine; Formaldehyde; Phosphoenolpyruvate; L-Tyrosine; D-Fructose 6-phosphate; Tetrahydrofolate; Glycerone phosphate; D-Glyceraldehyde 3-phosphate; Methanol; 5,10-Methylenetetrahydrofolate; (S)-Malate; Hydroxypyruvate; Glycerone; 3-Phospho-D-glycerate; D-Ribulose 5-phosphate; Methylamine; Acetyl phosphate; D-Xylulose 5-phosphate; CO; D-Glycerate; 2-Oxoadipate; D-Fructose 1,6-bisphosphate; Tyramine; Dimethylamine; Trimethylamine; Sulfoacetaldehyde; 2-Phospho-D-glycerate; Methanofuran; Coenzyme F420; Formylmethanofuran; O-Phospho-L-serine; S-Formylglutathione; N-Methyl-L-glutamate; Reduced coenzyme F420; Trimethylamine N-oxide; 5,6,7,8-Tetrahydromethanopterin; 5-Formyl-5,6,7,8-tetrahydromethanopterin; Methane; 3-Phosphonooxypyruvate; Coenzyme M; 2-(Methylthio)ethanesulfonate; 5,10-Methenyltetrahydromethanopterin; L-Malyl-CoA; 5,10-Methylenetetrahydromethanopterin; 5-Methyl-5,6,7,8-tetrahydromethanopterin; Coenzyme B; 5-Amino-6-(1-D-ribitylamino)uracil; Coenzyme M 7-mercaptoheptanoylthreonine-phosphate heterodisulfide; 3-Sulfopyruvate; D-arabino-Hex-3-ulose 6-phosphate; (2R)-O-Phospho-3-sulfolactate; (2R)-3-Sulfolactate; S-(Hydroxymethyl)glutathione; (R)-(Homo)2-citrate; 2-Oxopimelate; 2-Oxosuberate; 7-Oxoheptanoic acid; 7-Mercaptoheptanoic acid; 7-Mercaptoheptanoylthreonine; (-)-threo-Iso(homo)2-citrate; (R)-(Homo)3-citrate; (-)-threo-Iso(homo)3-citrate; 5-Methyl-H4SPT; Tetrahydrosarcinapterin; Coenzyme F420-3; Coenzyme F420-1; Coenzyme F420-0; 7,8-Didemethyl-8-hydroxy-5-deazariboflavin; (2S)-Lactyl-2-diphospho-5'-guanosine; (2S)-2-Phospholactate; cis-(Homo)2-aconitate; cis-(Homo)3-aconitate; gamma-Glutamyltyramine; (5-Formylfuran-3-yl)methyl phosphate; [5-(Aminomethyl)furan-3-yl]methyl phosphate; [5-(Aminomethyl)furan-3-yl]methyl diphosphate; (4-{4-[2-(gamma-L-Glutamylamino)ethyl]phenoxymethyl}furan-2-yl)methanamine; 5-Amino-5-(4-hydroxybenzyl)-6-(D-ribitylimino)-5,6-dihydrouracil; Dehydro coenzyme F420-0; Enolpyruvoyl-2-diphospho-5'-guanosine

Related pathways:
  Glycolysis / Gluconeogenesis; Pentose phosphate pathway; Glycine, serine and threonine metabolism; Lysine biosynthesis; Glyoxylate and dicarboxylate metabolism; Other carbon fixation pathways; Riboflavin metabolism; Folate biosynthesis; Nitrogen metabolism
